Pathway: Selenocompound metabolism - Marinobacter sp. MMG032
KEGG pathway mamm00450
Organism: Marinobacter sp. MMG032 (Prokaryotes > Bacteria > other Gammaproteobacteria > Marinobacter)
Projected from a reference pathway through KEGG orthologs, so not all of it need apply to this organism.
Only part of this genome's gene assignments is listed here.
Class: Metabolism > Metabolism of other amino acids

Reactions
L-Selenocysteine => L-Alanine + Hydrogen selenide. L-Selenocysteine + Reduced acceptor <=> Hydrogen selenide + L-Alanine + Acceptor (R03599, EC 4.4.1.16). Catalysed by cysteine desulfurase / selenocysteine lyase: ABNF92_14110.
Selenate => Adenylyl selenate. ATP + Selenate <=> Diphosphate + Adenylyl selenate (R04929, EC 2.7.7.4). Catalysed by sulfate adenylyltransferase subunit 1: cysN (ABNF92_16875), cysN (ABNF92_17305); sulfate adenylyltransferase subunit 2: cysD (ABNF92_16880), cysD (ABNF92_17300).
Selenohomocysteine => L-Selenomethionine. Selenohomocysteine + 5-Methyltetrahydropteroyltri-L-glutamate <=> L-Selenomethionine + Tetrahydropteroyltri-L-glutamate (R09365, EC 2.1.1.13). Catalysed by 5-methyltetrahydrofolate--homocysteine methyltransferase: metH (ABNF92_00550).
L-Selenomethionine => Selenomethionyl-tRNA(Met). ATP + L-Selenomethionine + tRNA(Met) <=> AMP + Diphosphate + Selenomethionyl-tRNA(Met) (R04773, EC 6.1.1.10). Catalysed by methionyl-tRNA synthetase: metG (ABNF92_02960).
Selenite => Hydrogen selenide. Hydrogen selenide + 3 NADP+ + 3 H2O <=> Selenite + 3 NADPH + 5 H+ (R03596, EC 1.8.1.9). Catalysed by thioredoxin reductase (NADPH): trxB (ABNF92_18910).
Methylselenic acid => Methaneselenol. 2 NADPH + 2 H+ + Methylselenic acid <=> 2 NADP+ + 2 H2O + Methaneselenol (R09372, EC 1.8.1.9). Catalysed by thioredoxin reductase (NADPH): trxB.
